A KEGG organism pathway
Organism: Sedimentibacter sp. MB35-C1 (Prokaryotes > Bacteria > other Bacillota > Sedimentibacter)
Derived from the reference map by orthology, which does not show that the pathway is active here.
Only part of this genome's gene assignments is listed here.

Genes:
- ptsP (RBQ61_01135): phosphoenolpyruvate-protein phosphotransferase (PTS system enzyme I) [K08483; EC 2.7.3.9]

The pathway described above: Phosphotransferase system (PTS) - Sedimentibacter sp. MB35-C1
KEGG pathway sedm02060
Class: Environmental Information Processing > Membrane transport

The phosphoenolpyruvate (PEP)-dependent phosphotransferase system (PTS) is a major mechanism used by bacteria for uptake of carbohydrates, particularly hexoses, hexitols, and disaccharides, where the source of energy is from PEP. The PTS consists of two general components, enzyme I (EI) and histidine phosphocarrier protein (HPr), and of membrane-bound sugar specific permeases (enzymes II). Each enzyme II (EII) complex consists of one or two hydrophobic integral membrane domains (domains C and D) and two hydrophilic domains (domains A and B). EII complexes may exist as distinct proteins or as a single multidomain protein. The PTS catalyzes the uptake of carbohydrates and their conversion into their respective phosphoesters during transport. There are four successive phosphoryl transfers in the PTS. Initial autophosphorylation of EI, using PEP as a substrate, is followed by transfer of the phosphoryl group from EI to HPr. EIIA catalyzes the self-phosphoryl transfer from HPr after which the phosphoryl group is transferred to histidine or cysteine residues of EIIB. The sugar is transported through the membrane-bound EIIC and is phosphorylated by the appropriate sugar-specific EIIB.
